# De Novo Triacylglycerol Biosynthesis TG(14:0/18:3(6Z,9Z,12Z)/22:5(7Z,10Z,13Z,16Z,19Z)) (SMP0016651, PW017526)

Organism: Homo sapiens
Category: Metabolite Pathway / Metabolic

## Description
A triglyceride (TG, triacylglycerol, TAG, or triacylglyceride) is an ester derived from glycerol and three fatty acids. Triglycerides are the main constituents of body fat in humans and other animals, as well as vegetable fat. They are also present in the blood to enable the bidirectional transference of adipose fat and blood glucose from the liver, and are a major component of human skin oils. (Wikipedia) De novo biosynthesis of triglycerides is also known as the phosphatidic acid pathway, and it is mainly associated with the liver and adipose tissue. All membrane-localized enzymes are coloured dark green in the image. First, dihydroxyacetone phosphate (or glycerone phosphate) from glycolysis is used by the cytosolic enzyme glycerol-3-phosphate dehydrogenase [NAD(+)] to synthesize sn-glycerol 3-phosphate. Second, the mitochondrial outer membrane enzyme glycerol-3-phosphate acyltransferase esterifies an acyl-group to the sn-1 position of sn-glycerol 3-phosphate to form 1-acyl-sn-glycerol 3-phosphate (lysophosphatidic acid or LPA). The next three steps are localized to the endoplasmic reticulum membrane. The enzyme 1-acyl-sn-glycerol-3-phosphate acyltransferase converts LPA into phosphatidic acid (1,2-diacyl-sn-glycerol 3-phosphate) by esterifying an acyl-group to the sn-2 position of the glycerol backbone. Next, magnesium-dependent phosphatidate phosphatase catalyzes the conversion of phosphatidic acid into diacylglycerol. Last, the enzyme diacylglycerol O-acyltransferase synthesizes triacylglycerol from diacylglycerol and a fatty acyl-CoA.

## Reactions
1. NADH + Dihydroxyacetone phosphate + Hydrogen Ion => NAD + Glycerol 3-phosphate; catalyst: Glycerol-3-phosphate dehydrogenase [NAD(+)], cytoplasmic (GPD1)
2. Tetradecanoyl-CoA + Glycerol 3-phosphate => Coenzyme A + LPA(14:0/0:0); catalyst: Glycerol-3-phosphate acyltransferase 1, mitochondrial (GPAM)
3. LPA(14:0/0:0) + gamma-Linolenoyl-CoA => Coenzyme A + PA(14:0/18:3(6Z,9Z,12Z)); catalyst: 1-acyl-sn-glycerol-3-phosphate acyltransferase alpha (AGPAT1)
4. Water + PA(14:0/18:3(6Z,9Z,12Z)) => DG(14:0/18:3(6Z,9Z,12Z)/0:0) + Phosphate; catalyst: Phosphatidate phosphatase LPIN1 (LPIN1)
5. DG(14:0/18:3(6Z,9Z,12Z)/0:0) + Clupanodonoyl-CoA => Coenzyme A + TG(14:0/18:3(6Z,9Z,12Z)/22:5(7Z,10Z,13Z,16Z,19Z)); catalyst: Diacylglycerol O-acyltransferase 1 (DGAT1)

## Linked pathways
Glycolysis via Dihydroxyacetone phosphate

## Proteins
Glycerol-3-phosphate acyltransferase 1, mitochondrial (GPAM, Q9HCL2); Glycerol-3-phosphate dehydrogenase [NAD(+)], cytoplasmic (GPD1, P21695); 1-acyl-sn-glycerol-3-phosphate acyltransferase alpha (AGPAT1, Q99943); Diacylglycerol O-acyltransferase 1 (DGAT1, O75907); Phosphatidate phosphatase LPIN1 (LPIN1, Q14693)

## Metabolites
Clupanodonoyl-CoA; Coenzyme A; DG(14:0/18:3(6Z,9Z,12Z)/0:0); Dihydroxyacetone phosphate; Glycerol 3-phosphate; Hydrogen Ion; LPA(14:0/0:0); NAD; NADH; PA(14:0/18:3(6Z,9Z,12Z)); Phosphate; TG(14:0/18:3(6Z,9Z,12Z)/22:5(7Z,10Z,13Z,16Z,19Z)); Tetradecanoyl-CoA; Water; gamma-Linolenoyl-CoA

## References
PMID 18238778, PMID 21873652, PMID 16214399, PMID 8944226, PMID 24549054, PMID 7772607, PMID 14702039, PMID 17974005